Biosynthesis of vancomycin group antibiotics in Salmonella choleraesuis (strain SC-B67)
Subsystem of Path2Models BMID000000140449, a genome-scale metabolic model of Salmonella choleraesuis (strain SC-B67). It holds 1 reaction and 3 genes.
The model assigns no subsystems; reactions are grouped by the KEGG pathway of their KEGG reaction, so a group may be only a fragment of its pathway. Arrows are two-way because the pipeline did not curate directions.

- H2O + dTDP-4-dehydro-6-deoxy-alpha-D-glucose <=> dTDP-alpha-D-glucose in the intracellular. dTDPglucose 4,6-hydro-lyase (EC 4.2.1.46), encoded by SC3827 or MetaCyc_GH9O_931_MONOMER or MetaCyc_GH9O_4857_MONOMER. KEGG R06513.